One subsystem of AGORA2 Escherichia coli 99 0839, a genome-scale metabolic model of Escherichia coli 99 0839, version 2.01: 132 reactions and 13 genes.

1. 10-methyl-trans-undec-2-enoyl-ACPNAD+ oxidoreductase (A-specific), EC 1.3.1.9
   10-methyl-trans-undec-2-enoyl-ACP + proton + Nicotinamide adenine dinucleotide - reduced => 10-methyl-undecanoyl-ACP + Nicotinamide adenine dinucleotide  (cytosol)
   Genes: BC42_RS15380

2. 10-methyl-undecanoyl-ACPmalonyl-[acyl-carrier-protein] C-acyltransferase (decarboxylating), EC 2.3.1.41
   10-methyl-undecanoyl-ACP + proton + Malonyl-[acyl-carrier protein] => 12-methyl-3-oxo-tridecanoyl-ACP + acyl carrier protein + Carbon dioxide  (cytosol)
   Genes: (BC42_RS16760 or BC42_RS17525) and BC42_RS16780

3. 12-methyl-3-oxo-tridecanoyl-ACPNADP+ oxidoreductase, EC 1.1.1.100
   12-methyl-3-oxo-tridecanoyl-ACP + proton + Nicotinamide adenine dinucleotide phosphate - reduced <=> 12-methyl-3-hydroxy-tridecanoyl-ACP + Nicotinamide adenine dinucleotide phosphate  (cytosol)
   Genes: BC42_RS16770 or BC42_RS17545

4. Fatty-acyl-ACP synthase (n-C14:0ACP), reversed
   acyl carrier protein + Carbon dioxide + Water + Myristoyl-ACP (n-C14:0ACP) + 2 Nicotinamide adenine dinucleotide phosphate => Dodecanoyl-ACP (n-C12:0ACP) + 3 proton + Malonyl-[acyl-carrier protein] + 2 Nicotinamide adenine dinucleotide phosphate - reduced  (cytosol)

5. 3-oxoacyl-[acyl-carrier-protein] synthase (n-C14:0), EC 2.3.1.41
   Dodecanoyl-ACP (n-C12:0ACP) + proton + Malonyl-[acyl-carrier protein] => 3-Oxotetradecanoyl-[acyl-carrier protein] + acyl carrier protein + Carbon dioxide  (cytosol)
   Genes: (BC42_RS16780 and (BC42_RS17525 or BC42_RS16760)) or BC42_RS09845

6. 3-oxoacyl-[acyl-carrier-protein] reductase (n-C14:0), EC 1.1.1.100
   3-Oxotetradecanoyl-[acyl-carrier protein] + proton + Nicotinamide adenine dinucleotide phosphate - reduced <=> (R)-3-Hydroxytetradecanoyl-[acyl-carrier protein] + Nicotinamide adenine dinucleotide phosphate  (cytosol)
   Genes: BC42_RS17545 or BC42_RS16770

7. 3-hydroxyacyl-[acyl-carrier-protein] dehydratase (n-C14:0), EC 4.2.1.59
   (R)-3-Hydroxytetradecanoyl-[acyl-carrier protein] => Water + trans-Tetradec-2-enoyl-[acyl-carrier protein]  (cytosol)

8. enoyl-[acyl-carrier-protein] reductase (NADH) (n-C14:0), EC 1.3.1.9
   proton + Nicotinamide adenine dinucleotide - reduced + trans-Tetradec-2-enoyl-[acyl-carrier protein] => Myristoyl-ACP (n-C14:0ACP) + Nicotinamide adenine dinucleotide  (cytosol)
   Genes: BC42_RS15380

9. 3-oxoacyl-[acyl-carrier-protein] synthase (n-C16:0), EC 2.3.1.41
   proton + Malonyl-[acyl-carrier protein] + Myristoyl-ACP (n-C14:0ACP) => 3-Oxohexadecanoyl-[acyl-carrier protein] + acyl carrier protein + Carbon dioxide  (cytosol)
   Genes: ((BC42_RS17525 or BC42_RS16760) and BC42_RS16780) or BC42_RS09845

10. 3-oxoacyl-[acyl-carrier-protein] reductase (n-C16:0), EC 1.1.1.100
   3-Oxohexadecanoyl-[acyl-carrier protein] + proton + Nicotinamide adenine dinucleotide phosphate - reduced <=> R-3-hydroxypalmitoyl-[acyl-carrier protein] + Nicotinamide adenine dinucleotide phosphate  (cytosol)
   Genes: BC42_RS17545 or BC42_RS16770

11. 3-hydroxyacyl-[acyl-carrier-protein] dehydratase (n-C16:0), EC 4.2.1.59
   R-3-hydroxypalmitoyl-[acyl-carrier protein] => Water + trans-Hexadec-2-enoyl-[acyl-carrier protein]  (cytosol)

12. enoyl-[acyl-carrier-protein] reductase (NADH) (n-C16:0), EC 1.3.1.9
   proton + Nicotinamide adenine dinucleotide - reduced + trans-Hexadec-2-enoyl-[acyl-carrier protein] => Nicotinamide adenine dinucleotide + Palmitoyl-ACP (n-C16:0ACP)  (cytosol)
   Genes: BC42_RS15380

13. 3-oxoacyl-[acyl-carrier-protein] synthase (n-C18:0), EC 2.3.1.41
   proton + Malonyl-[acyl-carrier protein] + Palmitoyl-ACP (n-C16:0ACP) => 3-Oxooctadecanoyl-[acyl-carrier protein] + acyl carrier protein + Carbon dioxide  (cytosol)
   Genes: BC42_RS16780 and (BC42_RS17525 or BC42_RS16760)

14. 3-oxoacyl-[acyl-carrier-protein] reductase (n-C18:0), EC 1.1.1.100
   3-Oxooctadecanoyl-[acyl-carrier protein] + proton + Nicotinamide adenine dinucleotide phosphate - reduced <=> (R)-3-Hydroxyoctadecanoyl-[acyl-carrier protein] + Nicotinamide adenine dinucleotide phosphate  (cytosol)
   Genes: BC42_RS17545 or BC42_RS16770

15. 3-hydroxyacyl-[acyl-carrier-protein] dehydratase (n-C18:0), EC 4.2.1.59
   (R)-3-Hydroxyoctadecanoyl-[acyl-carrier protein] => Water + trans-octadec-2-enoyl-[acyl-carrier protein]  (cytosol)

16. enoyl-[acyl-carrier-protein] reductase (NADH) (n-C18:0), EC 1.3.1.9
   proton + Nicotinamide adenine dinucleotide - reduced + trans-octadec-2-enoyl-[acyl-carrier protein] => Nicotinamide adenine dinucleotide + Octadecanoyl-ACP (n-C18:0ACP)  (cytosol)
   Genes: BC42_RS15380

17. 3-oxoacyl-[acyl-carrier-protein] synthase (n-C10:0), EC 2.3.1.41
   proton + Malonyl-[acyl-carrier protein] + Octanoyl-ACP (n-C8:0ACP) => 3-Oxodecanoyl-[acyl-carrier protein] + acyl carrier protein + Carbon dioxide  (cytosol)
   Genes: ((BC42_RS16760 or BC42_RS17525) and BC42_RS16780) or BC42_RS09845

18. 3-oxoacyl-[acyl-carrier-protein] reductase (n-C10:0), EC 1.1.1.100
   3-Oxodecanoyl-[acyl-carrier protein] + proton + Nicotinamide adenine dinucleotide phosphate - reduced <=> (R)-3-Hydroxydecanoyl-[acyl-carrier protein] + Nicotinamide adenine dinucleotide phosphate  (cytosol)
   Genes: BC42_RS16770 or BC42_RS17545

19. 3-hydroxyacyl-[acyl-carrier-protein] dehydratase (n-C10:0), EC 4.2.1.59
   (R)-3-Hydroxydecanoyl-[acyl-carrier protein] => Water + trans-Dec-2-enoyl-[acyl-carrier protein]  (cytosol)

20. enoyl-[acyl-carrier-protein] reductase (NADH) (n-C10:0), EC 1.3.1.9
   proton + Nicotinamide adenine dinucleotide - reduced + trans-Dec-2-enoyl-[acyl-carrier protein] => Decanoyl-ACP (n-C10:0ACP) + Nicotinamide adenine dinucleotide  (cytosol)
   Genes: BC42_RS15380

21. 3-oxoacyl-[acyl-carrier-protein] synthase (n-C12:0), EC 2.3.1.41
   Decanoyl-ACP (n-C10:0ACP) + proton + Malonyl-[acyl-carrier protein] => 3-Oxododecanoyl-[acyl-carrier protein] + acyl carrier protein + Carbon dioxide  (cytosol)
   Genes: (BC42_RS16780 and (BC42_RS16760 or BC42_RS17525)) or BC42_RS09845

22. 3-oxoacyl-[acyl-carrier-protein] reductase (n-C12:0), EC 1.1.1.100
   3-Oxododecanoyl-[acyl-carrier protein] + proton + Nicotinamide adenine dinucleotide phosphate - reduced <=> (R)-3-Hydroxydodecanoyl-[acyl-carrier protein] + Nicotinamide adenine dinucleotide phosphate  (cytosol)
   Genes: BC42_RS17545 or BC42_RS16770

23. 3-hydroxyacyl-[acyl-carrier-protein] dehydratase (n-C12:0), EC 4.2.1.59
   (R)-3-Hydroxydodecanoyl-[acyl-carrier protein] => Water + trans-Dodec-2-enoyl-[acyl-carrier protein]  (cytosol)

24. enoyl-[acyl-carrier-protein] reductase (NADH) (n-C12:0), EC 1.3.1.9
   proton + Nicotinamide adenine dinucleotide - reduced + trans-Dodec-2-enoyl-[acyl-carrier protein] => Dodecanoyl-ACP (n-C12:0ACP) + Nicotinamide adenine dinucleotide  (cytosol)
   Genes: BC42_RS15380

25. 10-methyl-dodecanoyl-ACPmalonyl-[acyl-carrier-protein] C-acyltransferase (decarboxylating), EC 2.3.1.41
   10-methyl-dodecanoyl-ACP + proton + Malonyl-[acyl-carrier protein] => 12-methyl-3-oxo-tetra-decanoyl-ACP + acyl carrier protein + Carbon dioxide  (cytosol)
   Genes: (BC42_RS16760 or BC42_RS17525) and BC42_RS16780

26. 12-methyl-3-oxo-tetra-decanoyl-ACPNADP+ oxidoreductase, EC 1.1.1.100
   12-methyl-3-oxo-tetra-decanoyl-ACP + proton + Nicotinamide adenine dinucleotide phosphate - reduced <=> 12-methyl-3-hydroxy-tetra-decanoyl-ACP + Nicotinamide adenine dinucleotide phosphate  (cytosol)
   Genes: BC42_RS17545 or BC42_RS16770

27. 12-methyl-3-hydroxy-tetra-decanoyl-ACP hydro-lyase, EC 4.2.1.59
   12-methyl-3-hydroxy-tetra-decanoyl-ACP => 12-methyl-trans-tetra-dec-2-enoyl-ACP + Water  (cytosol)

28. 12-methyl-trans-tetra-dec-2-enoyl-ACPNAD+ oxidoreductase (A-specific), EC 1.3.1.9
   12-methyl-trans-tetra-dec-2-enoyl-ACP + proton + Nicotinamide adenine dinucleotide - reduced => 12-methyl-tetra-decanoyl-ACP + Nicotinamide adenine dinucleotide  (cytosol)
   Genes: BC42_RS15380

29. 12-methyl-tetra-decanoyl-ACPmalonyl-[acyl-carrier-protein] C-acyltransferase (decarboxylating), EC 2.3.1.41
   12-methyl-tetra-decanoyl-ACP + proton + Malonyl-[acyl-carrier protein] => 14-methyl-3-oxo-hexa-decanoyl-ACP + acyl carrier protein + Carbon dioxide  (cytosol)
   Genes: (BC42_RS17525 or BC42_RS16760) and BC42_RS16780

30. 14-methyl-3-oxo-hexa-decanoyl-ACPNADP+ oxidoreductase, EC 1.1.1.100
   14-methyl-3-oxo-hexa-decanoyl-ACP + proton + Nicotinamide adenine dinucleotide phosphate - reduced <=> 14-methyl-3-hydroxy-hexa-decanoyl-ACP + Nicotinamide adenine dinucleotide phosphate  (cytosol)
   Genes: BC42_RS16770 or BC42_RS17545

31. 14-methyl-3-hydroxy-hexa-decanoyl-ACP hydro-lyase, EC 4.2.1.59
   14-methyl-3-hydroxy-hexa-decanoyl-ACP => 14-methyl-trans-hexa-dec-2-enoyl-ACP + Water  (cytosol)

32. 14-methyl-trans-hexa-dec-2-enoyl-ACPNAD+ oxidoreductase (A-specific), EC 1.3.1.9
   14-methyl-trans-hexa-dec-2-enoyl-ACP + proton + Nicotinamide adenine dinucleotide - reduced => 14-methyl-hexa-decanoyl-ACP + Nicotinamide adenine dinucleotide  (cytosol)
   Genes: BC42_RS15380

33. 11-methyl-dodecanoyl-ACPmalonyl-[acyl-carrier-protein] C-acyltransferase (decarboxylating), EC 2.3.1.41
   11-methyl-dodecanoyl-ACP + proton + Malonyl-[acyl-carrier protein] => 13-methyl-3-oxo-tetra-decanoyl-ACP + acyl carrier protein + Carbon dioxide  (cytosol)
   Genes: BC42_RS16780 and (BC42_RS16760 or BC42_RS17525)

34. 13-methyl-3-oxo-tetra-decanoyl-ACPNADP+ oxidoreductase, EC 1.1.1.100
   13-methyl-3-oxo-tetra-decanoyl-ACP + proton + Nicotinamide adenine dinucleotide phosphate - reduced <=> 13-methyl-3-hydroxy-tetra-decanoyl-ACP + Nicotinamide adenine dinucleotide phosphate  (cytosol)
   Genes: BC42_RS16770 or BC42_RS17545

35. 13-methyl-3-hydroxy-tetra-decanoyl-ACP hydro-lyase, EC 4.2.1.59
   13-methyl-3-hydroxy-tetra-decanoyl-ACP => 13-methyl-trans-tetra-dec-2-enoyl-ACP + Water  (cytosol)

36. 13-methyl-trans-tetra-dec-2-enoyl-ACPNAD+ oxidoreductase (A-specific), EC 1.3.1.9
   13-methyl-trans-tetra-dec-2-enoyl-ACP + proton + Nicotinamide adenine dinucleotide - reduced => 13-methyl-tetra-decanoyl-ACP + Nicotinamide adenine dinucleotide  (cytosol)
   Genes: BC42_RS15380

37. 13-methyl-tetra-decanoyl-ACPmalonyl-[acyl-carrier-protein] C-acyltransferase (decarboxylating), EC 2.3.1.41
   13-methyl-tetra-decanoyl-ACP + proton + Malonyl-[acyl-carrier protein] => 15-methyl-3-oxo-hexa-decanoyl-ACP + acyl carrier protein + Carbon dioxide  (cytosol)
   Genes: (BC42_RS17525 or BC42_RS16760) and BC42_RS16780

38. 15-methyl-3-oxo-hexa-decanoyl-ACPNADP+ oxidoreductase, EC 1.1.1.100
   15-methyl-3-oxo-hexa-decanoyl-ACP + proton + Nicotinamide adenine dinucleotide phosphate - reduced <=> 15-methyl-3-hydroxy-hexa-decanoyl-ACP + Nicotinamide adenine dinucleotide phosphate  (cytosol)
   Genes: BC42_RS17545 or BC42_RS16770

39. 15-methyl-3-hydroxy-hexa-decanoyl-ACP hydro-lyase, EC 4.2.1.59
   15-methyl-3-hydroxy-hexa-decanoyl-ACP => 15-methyl-trans-hexa-dec-2-enoyl-ACP + Water  (cytosol)

40. 15-methyl-trans-hexa-dec-2-enoyl-ACPNAD+ oxidoreductase (A-specific), EC 1.3.1.9
   15-methyl-trans-hexa-dec-2-enoyl-ACP + proton + Nicotinamide adenine dinucleotide - reduced => 15-methyl-hexa-decanoyl-ACP + Nicotinamide adenine dinucleotide  (cytosol)
   Genes: BC42_RS15380

41. 12-methyl-tridecanoyl-ACPmalonyl-[acyl-carrier-protein] C-acyltransferase (decarboxylating), EC 2.3.1.41
   12-methyl-tridecanoyl-ACP + proton + Malonyl-[acyl-carrier protein] => 14-methyl-3-oxo-pentadecanoyl-ACP + acyl carrier protein + Carbon dioxide  (cytosol)
   Genes: (BC42_RS17525 or BC42_RS16760) and BC42_RS16780

42. 14-methyl-3-oxo-pentadecanoyl-ACPNADP+ oxidoreductase, EC 1.1.1.100
   14-methyl-3-oxo-pentadecanoyl-ACP + proton + Nicotinamide adenine dinucleotide phosphate - reduced <=> 14-methyl-3-hydroxy-pentadecanoyl-ACP + Nicotinamide adenine dinucleotide phosphate  (cytosol)
   Genes: BC42_RS17545 or BC42_RS16770

43. 2-methylpropionyl-ACPmalonyl-[acyl-carrier-protein] C-acyltransferase (decarboxylating), EC 2.3.1.41
   2-methylpropionyl-ACP,isobutyryl-ACP + proton + Malonyl-[acyl-carrier protein] => 4-methyl-3-oxo-pentanoyl-ACP + acyl carrier protein + Carbon dioxide  (cytosol)
   Genes: BC42_RS16780 and (BC42_RS17525 or BC42_RS16760)

44. 4-methyl-3-oxo-pentanoyl-ACPNADP+ oxidoreductase, EC 1.1.1.100
   4-methyl-3-oxo-pentanoyl-ACP + proton + Nicotinamide adenine dinucleotide phosphate - reduced <=> 4-methyl-3-hydroxy-pentanoyl-ACP + Nicotinamide adenine dinucleotide phosphate  (cytosol)
   Genes: BC42_RS16770 or BC42_RS17545

45. 3-methylbutanoyl-ACPmalonyl-[acyl-carrier-protein] C-acyltransferase (decarboxylating), EC 2.3.1.41
   3-methylbutanoyl-ACP,isovaleryl-ACP + proton + Malonyl-[acyl-carrier protein] => 5-methyl-3-oxo-hexanoyl-ACP + acyl carrier protein + Carbon dioxide  (cytosol)
   Genes: (BC42_RS17525 or BC42_RS16760) and BC42_RS16780

46. 5-methyl-3-oxo-hexanoyl-ACPNADP+ oxidoreductase, EC 1.1.1.100
   5-methyl-3-oxo-hexanoyl-ACP + proton + Nicotinamide adenine dinucleotide phosphate - reduced <=> 5-methyl-3-hydroxy-hexanoyl-ACP + Nicotinamide adenine dinucleotide phosphate  (cytosol)
   Genes: BC42_RS17545 or BC42_RS16770

47. 5-methyl-3-hydroxy-hexanoyl-ACP hydro-lyase, EC 4.2.1.59
   5-methyl-3-hydroxy-hexanoyl-ACP => 5-methyl-trans-hex-2-enoyl-ACP + Water  (cytosol)

48. 5-methyl-trans-hex-2-enoyl-ACPNAD+ oxidoreductase (A-specific), EC 1.3.1.9
   5-methyl-trans-hex-2-enoyl-ACP + proton + Nicotinamide adenine dinucleotide - reduced => 5-methyl-hexanoyl-ACP + Nicotinamide adenine dinucleotide  (cytosol)
   Genes: BC42_RS15380

49. 5-methyl-hexanoyl-ACPmalonyl-[acyl-carrier-protein] C-acyltransferase (decarboxylating), EC 2.3.1.41
   5-methyl-hexanoyl-ACP + proton + Malonyl-[acyl-carrier protein] => 7-methyl-3-oxo-octanoyl-ACP + acyl carrier protein + Carbon dioxide  (cytosol)
   Genes: (BC42_RS16760 or BC42_RS17525) and BC42_RS16780

50. 7-methyl-3-oxo-octanoyl-ACPNADP+ oxidoreductase, EC 1.1.1.100
   7-methyl-3-oxo-octanoyl-ACP + proton + Nicotinamide adenine dinucleotide phosphate - reduced <=> 7-methyl-3-hydroxy-octanoyl-ACP + Nicotinamide adenine dinucleotide phosphate  (cytosol)
   Genes: BC42_RS17545 or BC42_RS16770

51. 7-methyl-3-hydroxy-octanoyl-ACP hydro-lyase, EC 4.2.1.59
   7-methyl-3-hydroxy-octanoyl-ACP => 7-methyl-trans-oct-2-enoyl-ACP + Water  (cytosol)

52. 7-methyl-trans-oct-2-enoyl-ACPNAD+ oxidoreductase (A-specific), EC 1.3.1.9
   7-methyl-trans-oct-2-enoyl-ACP + proton + Nicotinamide adenine dinucleotide - reduced => 7-methyl-octanoyl-ACP + Nicotinamide adenine dinucleotide  (cytosol)
   Genes: BC42_RS15380

53. 7-methyl-octanoyl-ACPmalonyl-[acyl-carrier-protein] C-acyltransferase (decarboxylating), EC 2.3.1.41
   7-methyl-octanoyl-ACP + proton + Malonyl-[acyl-carrier protein] => 9-methyl-3-oxo-decanoyl-ACP + acyl carrier protein + Carbon dioxide  (cytosol)
   Genes: BC42_RS16780 and (BC42_RS17525 or BC42_RS16760)

54. 9-methyl-3-oxo-decanoyl-ACPNADP+ oxidoreductase, EC 1.1.1.100
   9-methyl-3-oxo-decanoyl-ACP + proton + Nicotinamide adenine dinucleotide phosphate - reduced <=> 9-methyl-3-hydroxy-decanoyl-ACP + Nicotinamide adenine dinucleotide phosphate  (cytosol)
   Genes: BC42_RS16770 or BC42_RS17545

55. 9-methyl-3-hydroxy-decanoyl-ACP hydro-lyase, EC 4.2.1.59
   9-methyl-3-hydroxy-decanoyl-ACP => 9-methyl-trans-dec-2-enoyl-ACP + Water  (cytosol)

56. 9-methyl-trans-dec-2-enoyl-ACPNAD+ oxidoreductase (A-specific), EC 1.3.1.9
   9-methyl-trans-dec-2-enoyl-ACP + proton + Nicotinamide adenine dinucleotide - reduced => 9-methyl-decanoyl-ACP + Nicotinamide adenine dinucleotide  (cytosol)
   Genes: BC42_RS15380

57. 9-methyl-decanoyl-ACPmalonyl-[acyl-carrier-protein] C-acyltransferase (decarboxylating), EC 2.3.1.41
   9-methyl-decanoyl-ACP + proton + Malonyl-[acyl-carrier protein] => 11-methyl-3-oxo-dodecanoyl-ACP + acyl carrier protein + Carbon dioxide  (cytosol)
   Genes: BC42_RS16780 and (BC42_RS17525 or BC42_RS16760)

58. 11-methyl-3-oxo-dodecanoyl-ACPNADP+ oxidoreductase, EC 1.1.1.100
   11-methyl-3-oxo-dodecanoyl-ACP + proton + Nicotinamide adenine dinucleotide phosphate - reduced <=> 11-methyl-3-hydroxy-dodecanoyl-ACP + Nicotinamide adenine dinucleotide phosphate  (cytosol)
   Genes: BC42_RS17545 or BC42_RS16770

59. 11-methyl-3-hydroxy-dodecanoyl-ACP hydro-lyase, EC 4.2.1.59
   11-methyl-3-hydroxy-dodecanoyl-ACP => 11-methyl-trans-dodec-2-enoyl-ACP + Water  (cytosol)

60. 11-methyl-trans-dodec-2-enoyl-ACPNAD+ oxidoreductase (A-specific), EC 1.3.1.9
   11-methyl-trans-dodec-2-enoyl-ACP + proton + Nicotinamide adenine dinucleotide - reduced => 11-methyl-dodecanoyl-ACP + Nicotinamide adenine dinucleotide  (cytosol)
   Genes: BC42_RS15380

61. 4-methyl-3-oxo-hexanoyl-ACPmalonyl-[acyl-carrier-protein] C-acyltransferase (decarboxylating), EC 2.3.1.41
   2-methylbutanoyl-ACP,2-methylbutyryl-ACP + proton + Malonyl-[acyl-carrier protein] => 4-methyl-3-oxo-hexanoyl-ACP + acyl carrier protein + Carbon dioxide  (cytosol)
   Genes: BC42_RS16780 and (BC42_RS16760 or BC42_RS17525)

62. 4-methyl-3-oxo-hexanoyl-ACPNADP+ oxidoreductase, EC 1.1.1.100
   4-methyl-3-oxo-hexanoyl-ACP + proton + Nicotinamide adenine dinucleotide phosphate - reduced <=> 4-methyl-3-hydroxy-hexanoyl-ACP + Nicotinamide adenine dinucleotide phosphate  (cytosol)
   Genes: BC42_RS16770 or BC42_RS17545

63. 4-methyl-3-hydroxy-hexanoyl-ACP hydro-lyase, EC 4.2.1.59
   4-methyl-3-hydroxy-hexanoyl-ACP => 4-methyl-trans-hex-2-enoyl-ACP + Water  (cytosol)

64. 4-methyl-trans-hex-2-enoyl-ACPNAD+ oxidoreductase (A-specific), EC 1.3.1.9
   4-methyl-trans-hex-2-enoyl-ACP + proton + Nicotinamide adenine dinucleotide - reduced => 4-methyl-hexanoyl-ACP + Nicotinamide adenine dinucleotide  (cytosol)
   Genes: BC42_RS15380

65. 4-methyl-hexanoyl-ACPmalonyl-[acyl-carrier-protein] C-acyltransferase (decarboxylating), EC 2.3.1.41
   4-methyl-hexanoyl-ACP + proton + Malonyl-[acyl-carrier protein] => 6-methyl-3-oxo-octanoyl-ACP + acyl carrier protein + Carbon dioxide  (cytosol)
   Genes: (BC42_RS16760 or BC42_RS17525) and BC42_RS16780

66. 6-methyl-3-oxo-octanoyl-ACPNADP+ oxidoreductase, EC 1.1.1.100
   6-methyl-3-oxo-octanoyl-ACP + proton + Nicotinamide adenine dinucleotide phosphate - reduced <=> 6-methyl-3-hydroxy-octanoyl-ACP + Nicotinamide adenine dinucleotide phosphate  (cytosol)
   Genes: BC42_RS17545 or BC42_RS16770

67. 6-methyl-3-hydroxy-octanoyl-ACP hydro-lyase, EC 4.2.1.59
   6-methyl-3-hydroxy-octanoyl-ACP => 6-methyl-trans-oct-2-enoyl-ACP + Water  (cytosol)

68. 6-methyl-trans-oct-2-enoyl-ACPNAD+ oxidoreductase (A-specific), EC 1.3.1.9
   6-methyl-trans-oct-2-enoyl-ACP + proton + Nicotinamide adenine dinucleotide - reduced => 6-methyl-octanoyl-ACP + Nicotinamide adenine dinucleotide  (cytosol)
   Genes: BC42_RS15380

69. 6-methyl-octanoyl-ACPmalonyl-[acyl-carrier-protein] C-acyltransferase (decarboxylating), EC 2.3.1.41
   6-methyl-octanoyl-ACP + proton + Malonyl-[acyl-carrier protein] => 8-methyl-3-oxo-decanoyl-ACP + acyl carrier protein + Carbon dioxide  (cytosol)
   Genes: BC42_RS16780 and (BC42_RS17525 or BC42_RS16760)

70. 8-methyl-3-oxo-decanoyl-ACPNADP+ oxidoreductase, EC 1.1.1.100
   8-methyl-3-oxo-decanoyl-ACP + proton + Nicotinamide adenine dinucleotide phosphate - reduced <=> 8-methyl-3-hydroxy-decanoyl-ACP + Nicotinamide adenine dinucleotide phosphate  (cytosol)
   Genes: BC42_RS16770 or BC42_RS17545

71. 8-methyl-3-hydroxy-decanoyl-ACP hydro-lyase, EC 4.2.1.59
   8-methyl-3-hydroxy-decanoyl-ACP => 8-methyl-trans-dec-2-enoyl-ACP + Water  (cytosol)

72. 8-methyl-trans-dec-2-enoyl-ACPNAD+ oxidoreductase (A-specific), EC 1.3.1.9
   8-methyl-trans-dec-2-enoyl-ACP + proton + Nicotinamide adenine dinucleotide - reduced => 8-methyl-decanoyl-ACP + Nicotinamide adenine dinucleotide  (cytosol)
   Genes: BC42_RS15380

73. 8-methyl-decanoyl-ACPmalonyl-[acyl-carrier-protein] C-acyltransferase (decarboxylating), EC 2.3.1.41
   8-methyl-decanoyl-ACP + proton + Malonyl-[acyl-carrier protein] => 10-methyl-3-oxo-dodecanoyl-ACP + acyl carrier protein + Carbon dioxide  (cytosol)
   Genes: BC42_RS16780 and (BC42_RS16760 or BC42_RS17525)

74. 10-methyl-3-oxo-dodecanoyl-ACPNADP+ oxidoreductase, EC 1.1.1.100
   10-methyl-3-oxo-dodecanoyl-ACP + proton + Nicotinamide adenine dinucleotide phosphate - reduced <=> 10-methyl-3-hydroxy-dodecanoyl-ACP + Nicotinamide adenine dinucleotide phosphate  (cytosol)
   Genes: BC42_RS17545 or BC42_RS16770

75. 10-methyl-3-hydroxy-dodecanoyl-ACP hydro-lyase, EC 4.2.1.59
   10-methyl-3-hydroxy-dodecanoyl-ACP => 10-methyl-trans-dodec-2-enoyl-ACP + Water  (cytosol)

76. 10-methyl-trans-dodec-2-enoyl-ACPNAD+ oxidoreductase (A-specific), EC 1.3.1.9
   10-methyl-trans-dodec-2-enoyl-ACP + proton + Nicotinamide adenine dinucleotide - reduced => 10-methyl-dodecanoyl-ACP + Nicotinamide adenine dinucleotide  (cytosol)
   Genes: BC42_RS15380

77. 4-methyl-pentanoyl-ACPmalonyl-[acyl-carrier-protein] C-acyltransferase (decarboxylating), EC 2.3.1.41
   4-methyl-pentanoyl-ACP + proton + Malonyl-[acyl-carrier protein] => 6-methyl-3-oxo-heptanoyl-ACP + acyl carrier protein + Carbon dioxide  (cytosol)
   Genes: BC42_RS16780 and (BC42_RS17525 or BC42_RS16760)

78. 6-methyl-3-oxo-heptanoyl-ACPNADP+ oxidoreductase, EC 1.1.1.100
   6-methyl-3-oxo-heptanoyl-ACP + proton + Nicotinamide adenine dinucleotide phosphate - reduced <=> 6-methyl-3-hydroxy-heptanoyl-ACP + Nicotinamide adenine dinucleotide phosphate  (cytosol)
   Genes: BC42_RS17545 or BC42_RS16770

79. 3-oxoacyl-[acyl-carrier-protein] synthase (n-C6:0), EC 2.3.1.41
   Butyryl-ACP (n-C4:0ACP) + proton + Malonyl-[acyl-carrier protein] => 3-Oxohexanoyl-[acyl-carrier protein] + acyl carrier protein + Carbon dioxide  (cytosol)
   Genes: (BC42_RS16780 and (BC42_RS17525 or BC42_RS16760)) or BC42_RS09845

80. 3-oxoacyl-[acyl-carrier-protein] reductase (n-C6:0), EC 1.1.1.100
   3-Oxohexanoyl-[acyl-carrier protein] + proton + Nicotinamide adenine dinucleotide phosphate - reduced <=> (R)-3-Hydroxyhexanoyl-[acyl-carrier protein] + Nicotinamide adenine dinucleotide phosphate  (cytosol)
   Genes: BC42_RS17545 or BC42_RS16770

81. 3-hydroxyacyl-[acyl-carrier-protein] dehydratase (n-C6:0), EC 4.2.1.59
   (R)-3-Hydroxyhexanoyl-[acyl-carrier protein] => Water + trans-Hex-2-enoyl-[acyl-carrier protein]  (cytosol)

82. enoyl-[acyl-carrier-protein] reductase (NADH) (n-C6:0), EC 1.3.1.9
   proton + Nicotinamide adenine dinucleotide - reduced + trans-Hex-2-enoyl-[acyl-carrier protein] => Hexanoyl-ACP (n-C6:0ACP) + Nicotinamide adenine dinucleotide  (cytosol)
   Genes: BC42_RS15380

83. 3-oxoacyl-[acyl-carrier-protein] synthase (n-C8:0), EC 2.3.1.41
   proton + Hexanoyl-ACP (n-C6:0ACP) + Malonyl-[acyl-carrier protein] => 3-Oxooctanoyl-[acyl-carrier protein] + acyl carrier protein + Carbon dioxide  (cytosol)
   Genes: (BC42_RS16780 and (BC42_RS17525 or BC42_RS16760)) or BC42_RS09845

84. 3-oxoacyl-[acyl-carrier-protein] reductase (n-C8:0), EC 1.1.1.100
   3-Oxooctanoyl-[acyl-carrier protein] + proton + Nicotinamide adenine dinucleotide phosphate - reduced <=> (R)-3-Hydroxyoctanoyl-[acyl-carrier protein] + Nicotinamide adenine dinucleotide phosphate  (cytosol)
   Genes: BC42_RS16770 or BC42_RS17545

85. 3-hydroxyacyl-[acyl-carrier-protein] dehydratase (n-C8:0), EC 4.2.1.59
   (R)-3-Hydroxyoctanoyl-[acyl-carrier protein] => Water + trans-Oct-2-enoyl-[acyl-carrier protein]  (cytosol)

86. enoyl-[acyl-carrier-protein] reductase (NADH) (n-C8:0), EC 1.3.1.9
   proton + Nicotinamide adenine dinucleotide - reduced + trans-Oct-2-enoyl-[acyl-carrier protein] => Nicotinamide adenine dinucleotide + Octanoyl-ACP (n-C8:0ACP)  (cytosol)
   Genes: BC42_RS15380

87. 6-methyl-heptanoyl-ACPmalonyl-[acyl-carrier-protein] C-acyltransferase (decarboxylating), EC 2.3.1.41
   6-methyl-heptanoyl-ACP + proton + Malonyl-[acyl-carrier protein] => 8-methyl-3-oxo-nonanoyl-ACP + acyl carrier protein + Carbon dioxide  (cytosol)
   Genes: (BC42_RS17525 or BC42_RS16760) and BC42_RS16780

88. 8-methyl-3-oxo-nonanoyl-ACPNADP+ oxidoreductase, EC 1.1.1.100
   8-methyl-3-oxo-nonanoyl-ACP + proton + Nicotinamide adenine dinucleotide phosphate - reduced <=> 8-methyl-3-hydroxy-nonanoyl-ACP + Nicotinamide adenine dinucleotide phosphate  (cytosol)
   Genes: BC42_RS16770 or BC42_RS17545

89. 8-methyl-nonanoyl-ACPmalonyl-[acyl-carrier-protein] C-acyltransferase (decarboxylating), EC 2.3.1.41
   8-methyl-nonanoyl-ACP + proton + Malonyl-[acyl-carrier protein] => 10-methyl-3-oxo-undecanoyl-ACP + acyl carrier protein + Carbon dioxide  (cytosol)
   Genes: (BC42_RS16760 or BC42_RS17525) and BC42_RS16780

90. 10-methyl-3-oxo-undecanoyl-ACPNADP+ oxidoreductase, EC 1.1.1.100
   10-methyl-3-oxo-undecanoyl-ACP + proton + Nicotinamide adenine dinucleotide phosphate - reduced <=> 10-methyl-3-hydroxy-undecanoyl-ACP + Nicotinamide adenine dinucleotide phosphate  (cytosol)
   Genes: BC42_RS17545 or BC42_RS16770

91. beta-ketoacyl-ACP synthase, EC 2.3.1.41
   Acetyl-ACP + proton + Malonyl-[acyl-carrier protein] => acyl carrier protein + Acetoacetyl-ACP + Carbon dioxide  (cytosol)
   Genes: ((BC42_RS16760 or BC42_RS17525) and BC42_RS16780) or BC42_RS09845

92. 3-oxoacyl-[acyl-carrier-protein] reductase (n-C4:0), EC 1.1.1.100
   Acetoacetyl-ACP + proton + Nicotinamide adenine dinucleotide phosphate - reduced <=> (3R)-3-Hydroxyacyl-[acyl-carrier protein] + Nicotinamide adenine dinucleotide phosphate  (cytosol)
   Genes: BC42_RS16770 or BC42_RS17545

93. 3-hydroxyacyl-[acyl-carrier-protein] dehydratase (n-C4:0), EC 4.2.1.59
   (3R)-3-Hydroxyacyl-[acyl-carrier protein] => But-2-enoyl-[acyl-carrier protein] + Water  (cytosol)

94. enoyl-[acyl-carrier-protein] reductase (NADH) (n-C4:0), EC 1.3.1.9
   But-2-enoyl-[acyl-carrier protein] + proton + Nicotinamide adenine dinucleotide - reduced => Butyryl-ACP (n-C4:0ACP) + Nicotinamide adenine dinucleotide  (cytosol)
   Genes: BC42_RS15380

95. 12-methyl-trans-tridec-2-enoyl-ACPNAD+ oxidoreductase (A-specific), EC 1.3.1.9
   12-methyl-trans-tridec-2-enoyl-ACP + proton + Nicotinamide adenine dinucleotide - reduced => 12-methyl-tridecanoyl-ACP + Nicotinamide adenine dinucleotide  (cytosol)
   Genes: BC42_RS15380

96. 14-methyl-trans-pentadec-2-enoyl-ACPNAD+ oxidoreductase (A-specific), EC 1.3.1.9
   14-methyl-trans-pentadec-2-enoyl-ACP + proton + Nicotinamide adenine dinucleotide - reduced => 14-methyl-pentadecanoyl-ACP + Nicotinamide adenine dinucleotide  (cytosol)
   Genes: BC42_RS15380

97. 4-methyl-trans-pent-2-enoyl-ACPNAD+ oxidoreductase (A-specific), EC 1.3.1.9
   4-methyl-trans-pent-2-enoyl-ACP + proton + Nicotinamide adenine dinucleotide - reduced => 4-methyl-pentanoyl-ACP + Nicotinamide adenine dinucleotide  (cytosol)
   Genes: BC42_RS15380

98. 6-methyl-trans-hept-2-enoyl-ACPNAD+ oxidoreductase (A-specific), EC 1.3.1.9
   6-methyl-trans-hept-2-enoyl-ACP + proton + Nicotinamide adenine dinucleotide - reduced => 6-methyl-heptanoyl-ACP + Nicotinamide adenine dinucleotide  (cytosol)
   Genes: BC42_RS15380

99. 8-methyl-trans-non-2-enoyl-ACPNAD+ oxidoreductase (A-specific), EC 1.3.1.9
   8-methyl-trans-non-2-enoyl-ACP + proton + Nicotinamide adenine dinucleotide - reduced => 8-methyl-nonanoyl-ACP + Nicotinamide adenine dinucleotide  (cytosol)
   Genes: BC42_RS15380

100. 3-hydroxyacyl-CoA dehydratase (3-hydroxyisobutyryl-CoA), EC 4.2.1.17
   2-Methylprop-2-enoyl-CoA + Water => (S)-3-Hydroxyisobutyryl-CoA  (cytosol)
   Genes: BC42_RS09765 or BC42_RS02855

101. 2-Methylprop-2-enoyl-CoA (2-Methylbut-2-enoyl-CoA), EC 4.2.1.17
   2-methylcrotonoyl-CoA(4-) + Water <=> (2S,3S)-3-hydroxy-2-methylbutanoyl-CoA(4-)  (cytosol)
   Genes: BC42_RS09765 or BC42_RS02855

102. 3-hydroxyacyl-CoA dehydrogenase (2-Methylacetoacetyl-CoA), EC 1.1.1.35
   (2S,3S)-3-hydroxy-2-methylbutanoyl-CoA(4-) + Nicotinamide adenine dinucleotide <=> 2-methylacetoacetyl-CoA(4-) + proton + Nicotinamide adenine dinucleotide - reduced  (cytosol)
   Genes: (unknown gene and (BC42_RS02855 or BC42_RS09765)) or (BC42_RS09765 or BC42_RS02855)

103. Fatty-Acid- Coenzyme A Ligase (Tetradecanoate), EC 6.2.1.3
   ATP + Coenzyme A + tetradecanoate (n-C14:0) => AMP + Diphosphate + Tetradecanoyl-CoA (n-C14:0CoA)  (cytosol)
   Genes: BC42_RS13185 or WP_032102015.1

104. C160 Fatty Acid Activation, EC 6.2.1.3
   ATP + Coenzyme A + Hexadecanoate (n-C16:0) => AMP + Palmitoyl-CoA (n-C16:0CoA) + Diphosphate  (cytosol)
   Genes: WP_032102015.1 or BC42_RS13185

105. Fatty-Acid- Coenzyme A Ligase (Hexadecenoate)
   ATP + Coenzyme A + Hexadecenoate (n-C16:1) <=> AMP + Hexadecenoyl-CoA (n-C16:1CoA) + Diphosphate  (cytosol)
   Genes: WP_032102015.1 or BC42_RS13185

106. C180 Fatty Acid Activation, EC 6.2.1.3
   ATP + Coenzyme A + octadecanoate (n-C18:0) => AMP + Diphosphate + Stearoyl-CoA (n-C18:0CoA)  (cytosol)
   Genes: WP_032102015.1 or BC42_RS13185

107. C181 Fatty Acid Activation, EC 6.2.1.3
   ATP + Coenzyme A + octadecenoate (n-C18:1) => AMP + Octadecenoyl-CoA (n-C18:1CoA) + Diphosphate  (cytosol)
   Genes: BC42_RS13185 or WP_032102015.1

108. fatty-acid--CoA ligase (ANTEISO15), EC 6.2.1.3
   ATP + Coenzyme A + Fatty acid (Anteiso-C15:0) <=> fa4coa,Anteiso-C15:0 CoA Anteisopentadecanoyl-CoA + AMP + Diphosphate  (cytosol)
   Genes: BC42_RS13185 or WP_032102015.1

109. fatty-acid--CoA ligase (ANTEISO17), EC 6.2.1.3
   ATP + Coenzyme A + Fatty acid (Anteiso-C17:0) <=> fa12coa,Anteiso-C17:0 CoA Anteisoheptadecanoyl-CoA + AMP + Diphosphate  (cytosol)
   Genes: WP_032102015.1 or BC42_RS13185

110. fatty-acid--CoA ligase (ISO14), EC 6.2.1.3
   ATP + Coenzyme A + Fatty acid (Iso-C14:0) <=> AMP + fa1coa,Iso-C14:0 CoA Isotetradecanoyl-CoA + Diphosphate  (cytosol)
   Genes: WP_032102015.1 or BC42_RS13185

111. fatty-acid--CoA ligase (ISO15), EC 6.2.1.3
   ATP + Coenzyme A + Fatty acid (Iso-C15:0) <=> AMP + fa3coa,Iso-C15:0 CoA Isopentadecanoyl-CoA + Diphosphate  (cytosol)
   Genes: WP_032102015.1 or BC42_RS13185

112. fatty-acid--CoA ligase (ISO16), EC 6.2.1.3
   ATP + Coenzyme A + Fatty acid (iso-C16:0) <=> AMP + fa6coa,Iso-C16:0 CoA Isohexadecanoyl-CoA + Diphosphate  (cytosol)
   Genes: BC42_RS13185 or WP_032102015.1

113. fatty-acid--CoA ligase (ISO17), EC 6.2.1.3
   ATP + Coenzyme A + Fatty acid (Iso-C17:0) <=> AMP + fa11coa, Iso-C17:0 CoA Isoheptadecanoyl-CoA + Diphosphate  (cytosol)
   Genes: BC42_RS13185 or WP_032102015.1

114. 3-hydroxyacyl-CoA dehydrogenase (acetoacetyl-CoA), EC 1.1.1.35
   Acetoacetyl-CoA + proton + Nicotinamide adenine dinucleotide - reduced <=> (S)-3-hydroxybutanoyl-CoA(4-) + Nicotinamide adenine dinucleotide  (cytosol)
   Genes: ((BC42_RS09765 or BC42_RS02855) and unknown gene) or (BC42_RS02855 or BC42_RS09765)

115. 3-hydroxyacyl-CoA dehydratase (3-hydroxybutanoyl-CoA), EC 4.2.1.17
   (S)-3-hydroxybutanoyl-CoA(4-) <=> crotonoyl-CoA(4-) + Water  (cytosol)
   Genes: BC42_RS02855 or BC42_RS09765

116. 3-hydroxyacyl-CoA dehydrogenase (3-oxohexanoyl-CoA), EC 1.1.1.35
   3-Oxohexanoyl-CoA + proton + Nicotinamide adenine dinucleotide - reduced <=> (S)-3-Hydroxyhexanoyl-CoA + Nicotinamide adenine dinucleotide  (cytosol)
   Genes: (unknown gene and (BC42_RS09765 or BC42_RS02855)) or (BC42_RS02855 or BC42_RS09765)

117. 3-hydroxyacyl-CoA dehydrogenase (3-oxooctanoyl-CoA), EC 1.1.1.35
   3-Oxooctanoyl-CoA + proton + Nicotinamide adenine dinucleotide - reduced <=> (S)-3-Hydroxyoctanoyl-CoA + Nicotinamide adenine dinucleotide  (cytosol)
   Genes: (unknown gene and (BC42_RS02855 or BC42_RS09765)) or (BC42_RS02855 or BC42_RS09765)

118. 3-hydroxyacyl-CoA dehydratase (3-hydroxyoctanoyl-CoA), EC 4.2.1.17
   (S)-3-Hydroxyoctanoyl-CoA <=> Water + trans-Oct-2-enoyl-CoA  (cytosol)
   Genes: BC42_RS09765 or BC42_RS02855

119. 3-hydroxyacyl-CoA dehydrogenase (3-oxodecanoyl-CoA), EC 1.1.1.35
   3-Oxodecanoyl-CoA + proton + Nicotinamide adenine dinucleotide - reduced <=> (S)-3-Hydroxydecanoyl-CoA + Nicotinamide adenine dinucleotide  (cytosol)
   Genes: (unknown gene and (BC42_RS02855 or BC42_RS09765)) or (BC42_RS09765 or BC42_RS02855)

120. 3-hydroxyacyl-CoA dehydratase (3-hydroxydecanoyl-CoA), EC 4.2.1.17
   (S)-3-Hydroxydecanoyl-CoA <=> trans-Dec-2-enoyl-CoA + Water  (cytosol)
   Genes: BC42_RS09765 or BC42_RS02855

121. 3-hydroxyacyl-CoA dehydrogenase (3-oxododecanoyl-CoA), EC 1.1.1.35
   3-Oxododecanoyl-CoA + proton + Nicotinamide adenine dinucleotide - reduced <=> (S)-3-Hydroxydodecanoyl-CoA + Nicotinamide adenine dinucleotide  (cytosol)
   Genes: ((BC42_RS02855 or BC42_RS09765) and unknown gene) or (BC42_RS02855 or BC42_RS09765)

122. 3-hydroxyacyl-CoA dehydratase (3-hydroxydodecanoyl-CoA), EC 4.2.1.17
   (S)-3-Hydroxydodecanoyl-CoA <=> trans-Dodec-2-enoyl-CoA + Water  (cytosol)
   Genes: BC42_RS09765 or BC42_RS02855

123. 3-hydroxyacyl-CoA dehydrogenase (3-oxotetradecanoyl-CoA), EC 1.1.1.35
   3-Oxotetradecanoyl-CoA + proton + Nicotinamide adenine dinucleotide - reduced <=> (S)-3-Hydroxytetradecanoyl-CoA + Nicotinamide adenine dinucleotide  (cytosol)
   Genes: ((BC42_RS02855 or BC42_RS09765) and unknown gene) or (BC42_RS02855 or BC42_RS09765)

124. 3-hydroxyacyl-CoA dehydratase (3-hydroxytetradecanoyl-CoA), EC 4.2.1.17
   (S)-3-Hydroxytetradecanoyl-CoA <=> Water + trans-Tetradec-2-enoyl-CoA  (cytosol)
   Genes: BC42_RS09765 or BC42_RS02855

125. 3-hydroxyacyl-CoA dehydrogenase (3-oxohexadecanoyl-CoA), EC 1.1.1.35
   3-oxopalmitoyl-CoA(4-) + proton + Nicotinamide adenine dinucleotide - reduced <=> (S)-3-Hydroxyhexadecanoyl-CoA + Nicotinamide adenine dinucleotide  (cytosol)
   Genes: ((BC42_RS02855 or BC42_RS09765) and unknown gene) or (BC42_RS09765 or BC42_RS02855)

126. 3-hydroxyacyl-CoA dehydratase (3-hydroxyhexadecanoyl-CoA), EC 4.2.1.17
   (S)-3-Hydroxyhexadecanoyl-CoA <=> Water + trans-Hexadec-2-enoyl-CoA  (cytosol)
   Genes: BC42_RS09765 or BC42_RS02855

127. 3-hydroxyadipyl-CoA dehydrogenase (NADH), EC 1.1.1.35
   (3S)-3-Hydroxyadipyl-CoA + Nicotinamide adenine dinucleotide => proton + Nicotinamide adenine dinucleotide - reduced + 3-Oxoadipyl-CoA  (cytosol)
   Genes: ((BC42_RS09765 or BC42_RS02855) and unknown gene) or (BC42_RS09765 or BC42_RS02855)

128. Palmitoyl Coenzyme A Hydrolase
   docosanoylcoa + Water <=> Coenzyme A + Behenic acid + proton  (cytosol)
   Genes: BC42_RS21045 or BC42_RS10640

129. Palmitoyl Coenzyme A Hydrolase, EC 3.1.2.2
   Water + tetracosanoyl-CoA (n-C24:0CoA) <=> Coenzyme A + proton + lignocerate  (cytosol)
   Genes: BC42_RS21045 or BC42_RS10640

130. RE3237
   Water + nervonyl coenzyme A <=> Coenzyme A + proton + nervonate  (cytosol)
   Genes: BC42_RS10640 or BC42_RS21045

131. RE3238
   11-cis-eicosenoyl-CoA + Water <=> Eicosenoic acid + Coenzyme A + proton  (cytosol)
   Genes: BC42_RS10640 or BC42_RS21045

132. RE3239
   cis-13-docosenoyl-CoA + Water <=> Coenzyme A + docosenoic acid (C22:1) + proton  (cytosol)
   Genes: BC42_RS10640 or BC42_RS21045

Genes: BC42_RS16770, BC42_RS17545, BC42_RS16760, BC42_RS17525, BC42_RS16780, BC42_RS09845, BC42_RS15380, BC42_RS02855, BC42_RS09765, BC42_RS13185, WP_032102015.1, BC42_RS21045, BC42_RS10640

Subsystem: Fatty acid synthesis